One subsystem of Gut microbiome atlas model msp_0551, a genome-scale metabolic model of [Eubacterium] sp. CAG:192 (metagenomic species pangenome msp_0551): 20 reactions.
The model file names no subsystems; reactions are grouped by the subsystem or pathway that their identifiers have in BiGG, VMH, KEGG or MetaCyc, so a group may be only a fragment of its pathway.

1. L-Arginine carboxy-lyase, EC 4.1.1.19
   L-Arginine + H+ → CO2 + Agmatine  (cytosol)

2. Agmatine amidinohydrolase, EC 3.5.3.11
   H2O + Agmatine → Urea + Putrescine  (cytosol)

3. Urea:carbon-dioxide ligase (ADP-forming), EC 6.3.4.6
   ATP + Urea + H2CO3 → ADP + Phosphate + H+ + Allophanate  (cytosol)

4. glutamate putrescine ligase, EC 6.3.1.11
   ATP + L-Glutamate + Putrescine → ADP + Phosphate + H+ + gamma-L-Glutamylputrescine  (cytosol)

5. N2-Acetyl-L-ornithine:2-oxoglutarate aminotransferase, EC 2.6.1.11
   2-Oxoglutarate + N-Acetylornithine ⇌ L-Glutamate + 2-Acetamido-5-oxopentanoate  (cytosol)

6. ATP:L-glutamate 5-phosphotransferase, EC 2.7.2.11
   ATP + L-Glutamate + H+ ⇌ ADP + L-Glutamyl 5-phosphate  (cytosol)

7. L-Glutamate-5-semialdehyde:NADP+ 5-oxidoreductase (phosphorylationg), EC 1.2.1.41
   NADP + Phosphate + L-Glutamate5-semialdehyde ⇌ NADPH + L-Glutamyl 5-phosphate  (cytosol)

8. Acetyl-CoA:L-glutamate N-acetyltransferase, EC 2.3.1.1
   Acetyl-CoA + L-Glutamate → CoA + H+ + N-Acetyl-L-glutamate  (cytosol)

9. N2-Acetyl-L-ornithine:L-glutamate N-acetyltransferase, EC 2.3.1.35
   L-Glutamate + N-Acetylornithine ⇌ Ornithine + N-Acetyl-L-glutamate  (cytosol)

10. L-Ornithine carboxy-lyase, EC 4.1.1.17
   Ornithine + H+ → CO2 + Putrescine  (cytosol)

11. L-Ornithine ammonia-lyase(cyclizing), EC 4.3.1.12
   Ornithine → NH3 + H+ + L-Proline  (cytosol)

12. L-Proline:NAD+ 5-oxidoreductase, EC 1.5.1.2
   NAD + L-Proline ⇌ NADH + H+ + 1-Pyrroline-5-carboxylate  (cytosol)

13. L-Proline:NADP+ 5-oxidoreductase, EC 1.5.1.2
   NADP + L-Proline ⇌ NADPH + H+ + 1-Pyrroline-5-carboxylate  (cytosol)

14. Carbamoyl-phosphate:L-ornithine carbamoyltransferase, EC 2.1.3.3
   Ornithine + Carbamoylphosphate → Phosphate + 2 H+ + Citrulline  (cytosol)

15. L-Arginine,NADPH:oxygen oxidoreductase (nitric-oxide-forming), EC 1.14.13.39
   3 NADPH + 4 O2 + 2 L-Arginine + 3 H+ ⇌ 4 H2O + 3 NADP + 2 Citrulline + 2 NO  (cytosol)

16. ATP:N-acetyl-L-glutamate 5-phosphotransferase, EC 2.7.2.8
   ATP + H+ + N-Acetyl-L-glutamate ⇌ ADP + n-acetylglutamyl-phosphate  (cytosol)

17. N-Acetyl-L-glutamate-5-semialdehyde:NADP+ 5-oxidoreductase, EC 1.2.1.38
   NADP + Phosphate + 2-Acetamido-5-oxopentanoate ⇌ NADPH + n-acetylglutamyl-phosphate  (cytosol)

18. 5-Aminopentanoate:lipoate oxidoreductase (cyclizing), EC 1.4.1.12, 1.21.4.1
   H+ + D-Proline + Dihydrolipoate → 5-Aminopentanoate + Lipoate  (cytosol)

19. trans-4-Hydroxy-L-proline:NAD+ 5-oxidoreductase, EC 1.5.1.2, 1.5.1.12
   NAD + trans-4-Hydroxy-L-proline ⇌ NADH + H+ + 3-Hydroxy-L-1-pyrroline-5-carboxylate  (cytosol)

20. trans-4-Hydroxy-L-proline:NADP+ 5-oxidoreductase, EC 1.5.1.2, 1.5.1.12
   NADP + trans-4-Hydroxy-L-proline ⇌ NADPH + H+ + 3-Hydroxy-L-1-pyrroline-5-carboxylate  (cytosol)

Subsystem: Arginine and proline metabolism